Pathway: Metabolic pathways - Alicycliphilus denitrificans K601 (part 8 of 8)
KEGG pathway adk01100
Organism: Alicycliphilus denitrificans K601 (Prokaryotes > Bacteria > Betaproteobacteria > Alicycliphilus)
Genes are placed on KEGG's reference pathway by orthology. The organism may not use every step.
Only part of this genome's gene assignments is listed here.

## Further reactions
  Phosphatidylglycerophosphate <=> Phosphatidylglycerol. Phosphatidylglycerophosphate + H2O <=> Phosphatidylglycerol + Orthophosphate (R02029, EC 3.1.3.27). Catalysed by phosphatidylglycerophosphatase A: Alide2_4422.
  CDP-diacylglycerol + Phosphatidylglycerol <=> Cardiolipin. Phosphatidylglycerol + CDP-diacylglycerol <=> Cardiolipin + CMP (R02030, EC 2.7.8.41). Catalysed by cardiolipin synthase (CMP-forming): Alide2_1622.
  Cardiolipin <=> Phosphatidylglycerol. 2 Phosphatidylglycerol <=> Cardiolipin + Glycerol (R07390, EC 2.7.8.-). Catalysed by cardiolipin synthase A/B: Alide2_0926, Alide2_2060.
  D-Glucose 6-phosphate <=> D-Glucose. ATP + D-Glucose <=> ADP + D-Glucose 6-phosphate (R00299, EC 2.7.1.2). Catalysed by glucokinase: Alide2_0563.
  D-Glucose 6-phosphate <=> D-Fructose 6-phosphate (R00771, EC 5.3.1.9). Catalysed by glucose-6-phosphate isomerase: Alide2_0773.
  Glutathione <=> Cys-Gly. Glutathione + H2O <=> Cys-Gly + L-Glutamate (R00494, EC 3.4.19.13). Catalysed by gamma-glutamyltranspeptidase / glutathione hydrolase: Alide2_1356, Alide2_3516, Alide2_4381, Alide2_4683.
  Cys-Gly <=> Glycine + L-Cysteine. Cys-Gly + H2O <=> L-Cysteine + Glycine (R00899, EC 3.4.11.1, 3.4.11.2). Catalysed by leucyl aminopeptidase: Alide2_2361; aminopeptidase N: Alide2_3441.
  Glutathione <=> (5-L-Glutamyl)-L-amino acid. Glutathione + L-Amino acid <=> Cys-Gly + (5-L-Glutamyl)-L-amino acid (R01262, EC 2.3.2.2). Catalysed by gamma-glutamyltranspeptidase / glutathione hydrolase: Alide2_1356, Alide2_3516, Alide2_4381, Alide2_4683.
  Glutathione <=> R-S-Glutathione. RX + Glutathione <=> Halide + R-S-Glutathione (R03522, EC 2.5.1.18). Catalysed by glutathione S-transferase: Alide2_0050, Alide2_0239, Alide2_0574, Alide2_3001, Alide2_4149, Alide2_4586.
  R-S-Glutathione <=> R-S-Cysteinylglycine. R-S-Glutathione + H2O <=> R-S-Cysteinylglycine + L-Glutamate (R03916, EC 2.3.2.2). Catalysed by gamma-glutamyltranspeptidase / glutathione hydrolase: Alide2_1356, Alide2_3516, Alide2_4381, Alide2_4683.
  R-S-Cysteinylglycine <=> S-Substituted L-cysteine. R-S-Cysteinylglycine + H2O <=> S-Substituted L-cysteine + Glycine (R04951, EC 3.4.11.1, 3.4.11.2). Catalysed by leucyl aminopeptidase: Alide2_2361; aminopeptidase N: Alide2_3441.
  Glutathione disulfide <=> Glutathione. 2 Glutathione + NADP+ <=> Glutathione disulfide + NADPH + H+ (R00115, EC 1.8.1.7). Catalysed by glutathione reductase (NADPH): Alide2_2224.
  Glutathione <=> 5-Oxoproline + Cys-Gly. Glutathione <=> Cys-Gly + 5-Oxoproline (R11861, EC 4.3.2.7). Catalysed by glutathione-specific gamma-glutamylcyclotransferase: Alide2_3226.
  Glutathione disulfide <=> Glutathione. Hydrogen peroxide + 2 Glutathione <=> Glutathione disulfide + 2 H2O (R00274, EC 1.11.1.9). Catalysed by glutathione peroxidase: Alide2_2985.
  Glutathione disulfide <=> Glutathione. 2 Glutathione + ROOH <=> Glutathione disulfide + H2O + ROH (R12578, EC 1.11.1.27). Catalysed by glutaredoxin/glutathione-dependent peroxiredoxin: Alide2_0366.
  (R)-2,3-Dihydroxypropane-1-sulfonate <=> (2R)-3-Sulfolactate. (R)-2,3-Dihydroxypropane-1-sulfonate + 2 NAD+ + H2O <=> (2R)-3-Sulfolactate + 2 NADH + 2 H+ (R09545, EC 1.1.1.308). Catalysed by sulfopropanediol 3-dehydrogenase: Alide2_2507.
  Nitroalkane <=> Nitrite. Ethylnitronate + Oxygen + Reduced FMN <=> Acetaldehyde + Nitrite + FMN + H2O (R00025, EC 1.13.12.16). Catalysed by nitronate monooxygenase: Alide2_0250, Alide2_1856, Alide2_2552, Alide2_4236.
  (R)-Malate <=> Pyruvate. (R)-Malate + NAD+ <=> Pyruvate + CO2 + NADH + H+ (R00215, EC 1.1.1.83). Catalysed by tartrate dehydrogenase/decarboxylase / D-malate dehydrogenase: Alide2_1344, Alide2_1710.
  4-Carboxy-4-hydroxy-2-oxoadipate <=> Oxaloacetate. 4-Carboxy-4-hydroxy-2-oxoadipate <=> Oxaloacetate + Pyruvate (R00350, EC 4.1.3.17). Catalysed by 4-hydroxy-4-methyl-2-oxoglutarate aldolase: Alide2_0293, Alide2_3156, Alide2_3160.
  4-Hydroxy-2-oxoglutarate <=> Glyoxylate. 4-Hydroxy-2-oxoglutarate <=> Pyruvate + Glyoxylate (R00470, EC 4.1.3.42). Catalysed by 2-dehydro-3-deoxyphosphogluconate aldolase / (4S)-4-hydroxy-2-oxoglutarate aldolase: Alide2_3009.
  L-Asparagine <=> L-Aspartate. L-Asparagine + H2O <=> L-Aspartate + Ammonia (R00485, EC 3.5.1.1). Catalysed by L-asparaginase: Alide2_1230, Alide2_2948; L-asparaginase / beta-aspartyl-peptidase: Alide2_4741.
  L-Asparagine <=> L-Aspartate. ATP + L-Aspartate + L-Glutamine + H2O <=> AMP + Diphosphate + L-Asparagine + L-Glutamate (R00578, EC 6.3.5.4). Catalysed by asparagine synthase (glutamine-hydrolysing): Alide2_0698.
  ITP <=> IMP. ITP + H2O <=> IMP + Diphosphate (R00720, EC 3.6.1.66). Catalysed by XTP/dITP diphosphohydrolase: Alide2_3976.
  ITP <=> IDP. ATP + IDP <=> ADP + ITP (R00722, EC 2.7.4.6). Catalysed by nucleoside-diphosphate kinase: Alide2_1407.
  Ethanol <=> Acetaldehyde. Ethanol + NAD+ <=> Acetaldehyde + NADH + H+ (R00754, EC 1.1.1.1). Catalysed by S-(hydroxymethyl)glutathione dehydrogenase / alcohol dehydrogenase: Alide2_2545; alcohol dehydrogenase, propanol-preferring: Alide2_0971, Alide2_4294.
  Butanal <=> Butanoyl-CoA. Butanal + CoA + NAD+ <=> Butanoyl-CoA + NADH + H+ (R01172, EC 1.2.1.10, 1.2.1.87). Catalysed by acetaldehyde/propanal dehydrogenase: Alide2_0283.
  O-Acetyl-L-homoserine <=> L-Homocysteine. O-Acetyl-L-homoserine + Hydrogen sulfide <=> L-Homocysteine + Acetate (R01287, EC 2.5.1.49). Catalysed by O-acetylhomoserine (thiol)-lyase: Alide2_2124, Alide2_2923.
  Acyl-[acyl-carrier protein] <=> trans-2,3-Dehydroacyl-[acyl-carrier protein]. Acyl-[acyl-carrier protein] + NADP+ <=> trans-2,3-Dehydroacyl-[acyl-carrier protein] + NADPH + H+ (R01404, EC 1.3.1.10). Catalysed by enoyl-[acyl-carrier protein] reductase I: Alide2_3038, Alide2_4415.
  Cob(I)alamin <=> Cobamide coenzyme. ATP + Cob(I)alamin <=> Triphosphate + Cobamide coenzyme (R01492, EC 2.5.1.17). Catalysed by cob(I)alamin adenosyltransferase: Alide2_0068; cob(I)alamin adenosyltransferase: Alide2_1139.
  Deoxycytidine <=> dCMP. dCMP + H2O <=> Deoxycytidine + Orthophosphate (R01664, EC 3.1.3.5, 3.1.3.89). Catalysed by 5'-nucleotidase: Alide2_0743; 5'/3'-nucleotidase: Alide2_1401; 5'-nucleotidase: Alide2_4801.
  Pyridoxal <=> Pyridoxamine. Pyridoxamine + H2O + Oxygen <=> Pyridoxal + Ammonia + Hydrogen peroxide (R01710, EC 1.4.3.5). Catalysed by pyridoxamine 5'-phosphate oxidase: Alide2_3227.
  Pyridoxal <=> Pyridoxine. Pyridoxine + Oxygen <=> Pyridoxal + Hydrogen peroxide (R01711, EC 1.4.3.5). Catalysed by pyridoxamine 5'-phosphate oxidase: Alide2_3227.
  (R)-S-Lactoylglutathione <=> (R)-Lactate. (R)-S-Lactoylglutathione + H2O <=> Glutathione + (R)-Lactate (R01736, EC 3.1.2.6). Catalysed by hydroxyacylglutathione hydrolase: Alide2_0288, Alide2_3164.
  2-Keto-D-gluconic acid <=> D-Gluconic acid. D-Gluconic acid + NADP+ <=> 2-Keto-D-gluconic acid + NADPH + H+ (R01739, EC 1.1.1.215). Catalysed by glyoxylate/hydroxypyruvate/2-ketogluconate reductase: Alide2_3272.
  O-Acetyl-L-homoserine <=> L-Homoserine. Acetyl-CoA + L-Homoserine <=> CoA + O-Acetyl-L-homoserine (R01776, EC 2.3.1.31). Catalysed by homoserine O-acetyltransferase/O-succinyltransferase: Alide2_4718.
  O-Acetyl-L-homoserine <=> L-Homocysteine. O-Acetyl-L-homoserine + Thiosulfate + Thioredoxin + H+ <=> L-Homocysteine + Sulfite + Thioredoxin disulfide + Acetate (R02026). Catalysed by O-acetylhomoserine (thiol)-lyase: Alide2_2124, Alide2_2923.
  Imidazole-4-acetaldehyde <=> Imidazole-4-acetate. Imidazole-4-acetaldehyde + NAD+ + H2O <=> Imidazole-4-acetate + NADH + H+ (R04065, EC 1.2.1.3). Catalysed by aldehyde dehydrogenase (NAD+): Alide2_1534, Alide2_3146.
  Arachidonate <=> Phosphatidylcholine. Phosphatidylcholine + H2O <=> 1-Acyl-sn-glycero-3-phosphocholine + Arachidonate (R01317, EC 3.1.1.4). Catalysed by phospholipase A1/A2: Alide2_4271.
  Nicotinamide-beta-riboside <=> Nicotinamide D-ribonucleotide. Nicotinamide D-ribonucleotide + H2O <=> Nicotinamide-beta-riboside + Orthophosphate (R02323, EC 3.1.3.5). Catalysed by 5'-nucleotidase: Alide2_0743; 5'/3'-nucleotidase: Alide2_1401.
  Nicotinamide D-ribonucleotide <=> NAD+. ATP + Nicotinamide D-ribonucleotide <=> Diphosphate + NAD+ (R00137, EC 2.7.7.1). Catalysed by bifunctional NMN adenylyltransferase/nudix hydrolase: Alide2_0776.
  Nicotinamide D-ribonucleotide <=> Nicotinate D-ribonucleotide. Nicotinamide D-ribonucleotide + H2O <=> Nicotinate D-ribonucleotide + Ammonia (R02322, EC 3.5.1.42). Catalysed by nicotinamide-nucleotide amidase: Alide2_4423.
  2,4-Diketo-3-deoxy-L-fuconate <=> (S)-Lactate. 2,4-Diketo-3-deoxy-L-fuconate + H2O <=> (S)-Lactate + Pyruvate (R10691, EC 3.7.1.26). Catalysed by 2,4-didehydro-3-deoxy-L-rhamnonate hydrolase: Alide2_1392.
  Deoxyuridine <=> dUMP. dUMP + H2O <=> Deoxyuridine + Orthophosphate (R02102, EC 3.1.3.5, 3.1.3.89). Catalysed by 5'-nucleotidase: Alide2_0743; 5'/3'-nucleotidase: Alide2_1401; 5'-nucleotidase: Alide2_4801.
  Deoxyuridine <=> Uracil. Deoxyuridine + Orthophosphate <=> Uracil + 2-Deoxy-D-ribose 1-phosphate (R02484, EC 2.4.2.4). Catalysed by thymidine phosphorylase: Alide2_2726, Alide2_3372.
  (R)-Lactaldehyde <=> Methylglyoxal. (R)-Lactaldehyde + NAD+ <=> Methylglyoxal + NADH + H+ (R02527, EC 1.1.1.79). Catalysed by glyoxylate/hydroxypyruvate reductase: Alide2_4142.
  (R)-S-Lactoylglutathione <=> Methylglyoxal. (R)-S-Lactoylglutathione <=> Glutathione + Methylglyoxal (R02530, EC 4.4.1.5). Catalysed by lactoylglutathione lyase: Alide2_2485, Alide2_2959.
  beta-D-Fructose 6-phosphate <=> alpha-D-Glucose 6-phosphate. alpha-D-Glucose 6-phosphate <=> beta-D-Fructose 6-phosphate (R02740, EC 5.3.1.9). Catalysed by glucose-6-phosphate isomerase: Alide2_0773.
  3-Oxoacyl-[acyl-carrier protein] <=> (3R)-3-Hydroxyacyl-[acyl-carrier protein]. (3R)-3-Hydroxyacyl-[acyl-carrier protein] + NADP+ <=> 3-Oxoacyl-[acyl-carrier protein] + NADPH + H+ (R02767, EC 1.1.1.100). Catalysed by 3-oxoacyl-[acyl-carrier protein] reductase: Alide2_0980, Alide2_1145, Alide2_1263, Alide2_1510, Alide2_1840, Alide2_3079, Alide2_3737, Alide2_4050, Alide2_4537.
  (3R)-3-Hydroxyacyl-[acyl-carrier protein] <=> trans-2,3-Dehydroacyl-[acyl-carrier protein]. (3R)-3-Hydroxyacyl-[acyl-carrier protein] <=> trans-2,3-Dehydroacyl-[acyl-carrier protein] + H2O (R10208, EC 4.2.1.59). Catalysed by 3-hydroxyacyl-[acyl-carrier protein] dehydratase / trans-2-decenoyl-[acyl-carrier protein] isomerase: Alide2_0586; 3-hydroxyacyl-[acyl-carrier-protein] dehydratase: Alide2_3459.
  UDP-N-acetylmuramoyl-L-alanine <=> UDP-N-acetylmuramoyl-L-alanyl-D-glutamate. ATP + UDP-N-acetylmuramoyl-L-alanine + D-Glutamate <=> ADP + Orthophosphate + UDP-N-acetylmuramoyl-L-alanyl-D-glutamate (R02783, EC 6.3.2.9). Catalysed by UDP-N-acetylmuramoylalanine--D-glutamate ligase: Alide2_4061.
  UDP-N-acetylmuramoyl-L-alanyl-gamma-D-glutamyl-L-lysine <=> UDPMurNAc(oyl-L-Ala-D-gamma-Glu-L-Lys-D-Ala-D-Ala). ATP + UDP-N-acetylmuramoyl-L-alanyl-gamma-D-glutamyl-L-lysine + D-Alanyl-D-alanine <=> ADP + Orthophosphate + UDPMurNAc(oyl-L-Ala-D-gamma-Glu-L-Lys-D-Ala-D-Ala) (R04573, EC 6.3.2.10). Catalysed by UDP-N-acetylmuramoyl-tripeptide--D-alanyl-D-alanine ligase: Alide2_4063.
  UDPMurNAc(oyl-L-Ala-D-gamma-Glu-L-Lys-D-Ala-D-Ala) <=> MurAc(oyl-L-Ala-D-gamma-Glu-L-Lys-D-Ala-D-Ala)-diphospho-undecaprenol. UDPMurNAc(oyl-L-Ala-D-gamma-Glu-L-Lys-D-Ala-D-Ala) + di-trans,poly-cis-Undecaprenyl phosphate <=> UMP + MurAc(oyl-L-Ala-D-gamma-Glu-L-Lys-D-Ala-D-Ala)-diphospho-undecaprenol (R05629, EC 2.7.8.13). Catalysed by phospho-N-acetylmuramoyl-pentapeptide-transferase: Alide2_4062.
  MurAc(oyl-L-Ala-D-gamma-Glu-L-Lys-D-Ala-D-Ala)-diphospho-undecaprenol <=> Undecaprenyl-diphospho-N-acetylmuramoyl-(N-acetylglucosamine)-L-alanyl-gamma-D-glutamyl-L-lysyl-D-alanyl-D-alanine. MurAc(oyl-L-Ala-D-gamma-Glu-L-Lys-D-Ala-D-Ala)-diphospho-undecaprenol + UDP-N-acetyl-alpha-D-glucosamine <=> Undecaprenyl-diphospho-N-acetylmuramoyl-(N-acetylglucosamine)-L-alanyl-gamma-D-glutamyl-L-lysyl-D-alanyl-D-alanine + UDP (R05662, EC 2.4.1.227). Catalysed by UDP-N-acetylglucosamine--N-acetylmuramyl-(pentapeptide) pyrophosphoryl-undecaprenol N-acetylglucosamine transferase: Alide2_4059.
  XTP <=> Xanthosine 5'-phosphate. XTP + H2O <=> Xanthosine 5'-phosphate + Diphosphate (R02720, EC 3.6.1.66). Catalysed by XTP/dITP diphosphohydrolase: Alide2_3976.
  Pantetheine <=> Pantetheine 4'-phosphate. ATP + Pantetheine <=> ADP + Pantetheine 4'-phosphate (R02971, EC 2.7.1.33). Catalysed by type III pantothenate kinase: Alide2_0604.
  UDP-N-acetylmuramoyl-L-alanine <=> UDP-N-acetylmuramate. ATP + UDP-N-acetylmuramate + L-Alanine <=> ADP + Orthophosphate + UDP-N-acetylmuramoyl-L-alanine (R03193, EC 6.3.2.8). Catalysed by UDP-N-acetylmuramate--alanine ligase: Alide2_4058.
  4-Trimethylammoniobutanal <=> 4-Trimethylammoniobutanoate. 4-Trimethylammoniobutanal + NAD+ + H2O <=> 4-Trimethylammoniobutanoate + NADH + H+ (R03283, EC 1.2.1.3). Catalysed by aldehyde dehydrogenase (NAD+): Alide2_1534, Alide2_3146.
  2-Carboxy-2,5-dihydro-5-oxofuran-2-acetate <=> 2-Oxo-2,3-dihydrofuran-5-acetate. 2-Carboxy-2,5-dihydro-5-oxofuran-2-acetate <=> 2-Oxo-2,3-dihydrofuran-5-acetate + CO2 (R03470, EC 4.1.1.44). Catalysed by 4-carboxymuconolactone decarboxylase: Alide2_0076, Alide2_4094, Alide2_4518.
  3'-AMP <=> Adenosine. 3'-AMP + H2O <=> Adenosine + Orthophosphate (R01562, EC 3.1.3.6). Catalysed by 5'/3'-nucleotidase: Alide2_1401.
  3'-UMP <=> Uridine. 3'-UMP + H2O <=> Uridine + Orthophosphate (R01877, EC 3.1.3.6). Catalysed by 5'/3'-nucleotidase: Alide2_1401.
  Carbamate <=> Carbamoyl phosphate. ATP + Carbamate <=> ADP + Carbamoyl phosphate (R01395, EC 2.7.2.2, 6.3.5.5). Catalysed by carbamate kinase: Alide2_3375; carbamoyl-phosphate synthase large subunit: Alide2_2681; carbamoyl-phosphate synthase small subunit: Alide2_2682.
  L-Selenocysteine <=> L-Alanine + Hydrogen selenide. L-Selenocysteine + Reduced acceptor <=> Hydrogen selenide + L-Alanine + Acceptor (R03599, EC 4.4.1.16). Catalysed by cysteine desulfurase / selenocysteine lyase: Alide2_2598.
  Hydrogen selenide <=> Selenophosphoric acid. ATP + Hydrogen selenide + H2O <=> AMP + Selenophosphoric acid + Orthophosphate (R03595, EC 2.7.9.3). Catalysed by selenide, water dikinase: Alide2_1034.
  Linoleate <=> Phosphatidylcholine. Phosphatidylcholine + H2O <=> 1-Acyl-sn-glycero-3-phosphocholine + Linoleate (R07064, EC 3.1.1.4). Catalysed by phospholipase A1/A2: Alide2_4271.
  Glutaminyl-tRNA <=> L-Glutamine. ATP + L-Glutamine + tRNA(Gln) <=> AMP + Diphosphate + Glutaminyl-tRNA (R03652, EC 6.1.1.18). Catalysed by glutaminyl-tRNA synthetase: Alide2_2284.
  Glutaminyl-tRNA <=> L-Glutamyl-tRNA(Gln). Glutaminyl-tRNA + L-Glutamate + Orthophosphate + ADP <=> L-Glutamyl-tRNA(Gln) + L-Glutamine + ATP + H2O (R03905, EC 6.3.5.7). Catalysed by aspartyl-tRNA(Asn)/glutamyl-tRNA(Gln) amidotransferase subunit A: Alide2_0242, Alide2_0319, Alide2_0936, Alide2_3471; aspartyl-tRNA(Asn)/glutamyl-tRNA(Gln) amidotransferase subunit B: Alide2_0318; aspartyl-tRNA(Asn)/glutamyl-tRNA(Gln) amidotransferase subunit C: Alide2_0320.
  3'-CMP <=> Cytidine. 3'-CMP + H2O <=> Cytidine + Orthophosphate (R02370, EC 3.1.3.6). Catalysed by 5'/3'-nucleotidase: Alide2_1401.
  2-Aminoethylphosphonate <=> Phosphonoacetaldehyde. 2-Aminoethylphosphonate + Pyruvate <=> Phosphonoacetaldehyde + L-Alanine (R04152, EC 2.6.1.37). Catalysed by 2-aminoethylphosphonate-pyruvate transaminase: Alide2_4555.
  2-Methylbut-2-enoyl-CoA <=> (S)-2-Methylbutanoyl-CoA. (S)-2-Methylbutanoyl-CoA + Acceptor <=> 2-Methylbut-2-enoyl-CoA + Reduced acceptor (R03172, EC 1.3.8.1, 1.3.8.7). Catalysed by butyryl-CoA dehydrogenase: Alide2_4174; acyl-CoA dehydrogenase: Alide2_0084, Alide2_0110, Alide2_0140, Alide2_0151, Alide2_0177, Alide2_0312, Alide2_1465, Alide2_1517, Alide2_1546, Alide2_1669, Alide2_1833, Alide2_3116, Alide2_3917, Alide2_4053.
  2-Pyrone-4,6-dicarboxylate <=> (1E)-4-Oxobut-1-ene-1,2,4-tricarboxylate. 2-Pyrone-4,6-dicarboxylate + H2O <=> (1E)-4-Oxobut-1-ene-1,2,4-tricarboxylate (R04277, EC 3.1.1.57). Catalysed by 2-pyrone-4,6-dicarboxylate lactonase: Alide2_0520, Alide2_4515.
  Phenylpropanoate <=> cis-3-(Carboxy-ethyl)-3,5-cyclo-hexadiene-1,2-diol. Phenylpropanoate + Oxygen + NADH + H+ <=> cis-3-(Carboxy-ethyl)-3,5-cyclo-hexadiene-1,2-diol + NAD+ (R06782, EC 1.14.12.19). Catalysed by 3-phenylpropionate/trans-cinnamate dioxygenase ferredoxin component: Alide2_3869.
  5-Hydroxyindoleacetaldehyde <=> 5-Hydroxyindoleacetate. 5-Hydroxyindoleacetaldehyde + NAD+ + H2O <=> 5-Hydroxyindoleacetate + H+ + NADH (R04903, EC 1.2.1.3). Catalysed by aldehyde dehydrogenase (NAD+): Alide2_1534, Alide2_3146.
  L-Selenocystathionine <=> Selenohomocysteine. L-Selenocystathionine + H2O <=> Selenohomocysteine + Ammonia + Pyruvate (R04941, EC 4.4.1.13). Catalysed by cysteine-S-conjugate beta-lyase: Alide2_2862.
  Selenohomocysteine <=> L-Selenomethionine. Selenohomocysteine + 5-Methyltetrahydropteroyltri-L-glutamate <=> L-Selenomethionine + Tetrahydropteroyltri-L-glutamate (R09365, EC 2.1.1.13, 2.1.1.14). Catalysed by 5-methyltetrahydrofolate--homocysteine methyltransferase: Alide2_0108, Alide2_0193; 5-methyltetrahydropteroyltriglutamate--homocysteine methyltransferase: Alide2_2094.
  L-Selenomethionine <=> Selenomethionyl-tRNA(Met). ATP + L-Selenomethionine + tRNA(Met) <=> AMP + Diphosphate + Selenomethionyl-tRNA(Met) (R04773, EC 6.1.1.10). Catalysed by methionyl-tRNA synthetase: Alide2_1030.
  Guanosine 3'-phosphate <=> Guanosine. Guanosine 3'-phosphate + H2O <=> Guanosine + Orthophosphate (R02148, EC 3.1.3.6). Catalysed by 5'/3'-nucleotidase: Alide2_1401.
  trans-3-Chloroacrylic acid <=> trans-3-Chloroallyl aldehyde. trans-3-Chloroallyl aldehyde + H2O <=> trans-3-Chloroacrylic acid + 2 H+ (R05237, EC 1.2.1.3). Catalysed by aldehyde dehydrogenase (NAD+): Alide2_1534, Alide2_3146.
  trans-3-Chloroallyl aldehyde <=> trans-3-Chloro-2-propene-1-ol. trans-3-Chloro-2-propene-1-ol + NAD+ <=> trans-3-Chloroallyl aldehyde + NADH + H+ (R05233, EC 1.1.1.1). Catalysed by S-(hydroxymethyl)glutathione dehydrogenase / alcohol dehydrogenase: Alide2_2545; alcohol dehydrogenase, propanol-preferring: Alide2_0971, Alide2_4294.
  trans-3-Chloro-2-propene-1-ol <=> trans-1,3-Dichloropropene. trans-1,3-Dichloropropene + H2O <=> trans-3-Chloro-2-propene-1-ol + Hydrochloric acid (R05367, EC 3.8.1.5). Catalysed by haloalkane dehalogenase: Alide2_2920.
  cis-3-Chloroacrylic acid <=> cis-3-Chloroallyl aldehyde. cis-3-Chloroallyl aldehyde + H2O <=> cis-3-Chloroacrylic acid + 2 H+ (R05238, EC 1.2.1.3). Catalysed by aldehyde dehydrogenase (NAD+): Alide2_1534, Alide2_3146.
  cis-3-Chloroallyl aldehyde <=> cis-3-Chloro-2-propene-1-ol. cis-3-Chloro-2-propene-1-ol + NAD+ <=> cis-3-Chloroallyl aldehyde + NADH + H+ (R05234, EC 1.1.1.1). Catalysed by S-(hydroxymethyl)glutathione dehydrogenase / alcohol dehydrogenase: Alide2_2545; alcohol dehydrogenase, propanol-preferring: Alide2_0971, Alide2_4294.
  cis-3-Chloro-2-propene-1-ol <=> cis-1,3-Dichloropropene. cis-1,3-Dichloropropene + H2O <=> cis-3-Chloro-2-propene-1-ol + Hydrochloric acid (R05368, EC 3.8.1.5). Catalysed by haloalkane dehalogenase: Alide2_2920.
  Chloroacetic acid <=> Chloroacetaldehyde. Chloroacetaldehyde + NAD+ + H2O <=> Chloroacetic acid + NADH + H+ (R05286, EC 1.2.1.3). Catalysed by aldehyde dehydrogenase (NAD+): Alide2_1534, Alide2_3146.
  2-Chloroethanol <=> 1,2-Dichloroethane. 1,2-Dichloroethane + H2O <=> 2-Chloroethanol + Hydrochloric acid (R05284, EC 3.8.1.5). Catalysed by haloalkane dehalogenase: Alide2_2920.
  cis-2-Chloro-4-carboxymethylenebut-2-en-1,4-olide <=> 2-Chloromaleylacetate. cis-2-Chloro-4-carboxymethylenebut-2-en-1,4-olide + H2O <=> 2-Chloromaleylacetate (R05511, EC 3.1.1.45). Catalysed by carboxymethylenebutenolidase: Alide2_0338, Alide2_3628.
  4-Chlorophenol <=> 4-Chlorocatechol. 4-Chlorophenol + Oxygen + NADPH + H+ <=> 4-Chlorocatechol + NADP+ + H2O (R05441, EC 1.14.13.20). Catalysed by 2,4-dichlorophenol 6-monooxygenase: Alide2_4275.
  4-Chlorocatechol <=> 5-Chloro-2-hydroxymuconic semialdehyde. 4-Chlorocatechol + Oxygen <=> 5-Chloro-2-hydroxymuconic semialdehyde (R05406, EC 1.13.11.2). Catalysed by catechol 2,3-dioxygenase: Alide2_0277.
  D-Galactarate <=> 5-Dehydro-4-deoxy-D-glucarate. D-Galactarate <=> 5-Dehydro-4-deoxy-D-glucarate + H2O (R05608, EC 4.2.1.42). Catalysed by galactarate dehydratase: Alide2_2881.
  (R,R)-Tartaric acid <=> 2-Hydroxy-3-oxosuccinate. (R,R)-Tartaric acid + NAD+ <=> 2-Hydroxy-3-oxosuccinate + NADH + H+ (R06180, EC 1.1.1.93). Catalysed by tartrate dehydrogenase/decarboxylase / D-malate dehydrogenase: Alide2_1344, Alide2_1710.
  1-(1-Alkenyl)-sn-glycero-3-phosphoethanolamine <=> O-1-Alk-1-enyl-2-acyl-sn-glycero-3-phosphoethanolamine. O-1-Alk-1-enyl-2-acyl-sn-glycero-3-phosphoethanolamine + H2O <=> 1-(1-Alkenyl)-sn-glycero-3-phosphoethanolamine + Carboxylate (R07379, EC 3.1.1.4). Catalysed by phospholipase A1/A2: Alide2_4271.
  (R)-Lipoate <=> Lipoyl-AMP. ATP + (R)-Lipoate <=> Diphosphate + Lipoyl-AMP (R07770, EC 6.3.1.20). Catalysed by lipoate---protein ligase: Alide2_0345, Alide2_2531.
  4-Fluoromuconolactone <=> 2-Maleylacetate. 4-Fluoromuconolactone + H2O <=> 2-Maleylacetate + Hydrofluoric acid (R08121, EC 3.1.1.45). Catalysed by carboxymethylenebutenolidase: Alide2_0338, Alide2_3628.
  (S)-2-Aminobutanoate <=> 2-Oxobutanoate. (S)-2-Aminobutanoate + 2-Oxoglutarate <=> 2-Oxobutanoate + L-Glutamate (R10991, EC 2.6.1.42). Catalysed by branched-chain amino acid aminotransferase: Alide2_0244.
  (S)-2-Aminobutanoate <=> gamma-L-Glutamyl-L-2-aminobutyrate. ATP + L-Glutamate + (S)-2-Aminobutanoate <=> ADP + Orthophosphate + gamma-L-Glutamyl-L-2-aminobutyrate (R10993, EC 6.3.2.2). Catalysed by glutamate---cysteine ligase: Alide2_2262, Alide2_4454.
  gamma-L-Glutamyl-L-2-aminobutyrate <=> Ophthalmate. ATP + gamma-L-Glutamyl-L-2-aminobutyrate + Glycine <=> ADP + Orthophosphate + Ophthalmate (R10994, EC 6.3.2.3). Catalysed by glutathione synthase: Alide2_4451.
  (R)-Lipoate <=> Enzyme N6-(lipoyl)lysine. ATP + (R)-Lipoate + [Lipoyl-carrier protein]-L-lysine <=> Protein N6-(lipoyl)lysine + AMP + Diphosphate (R11143, EC 6.3.1.20). Catalysed by lipoate---protein ligase: Alide2_0345, Alide2_2531.
  H. pylori KDO2-lipid IVA <=> Stearoyl-KDO2-lipid IVA. Octadecanoyl-[acyl-carrier protein] + H. pylori KDO2-lipid IVA <=> Stearoyl-KDO2-lipid IVA + Acyl-carrier protein (R12193, EC 2.3.1.-). Catalysed by Kdo2-lipid IVA lauroyltransferase/acyltransferase: Alide2_0778, Alide2_0779.
  Acyl-[acyl-carrier protein] <=> Acyl phosphate. Acyl-[acyl-carrier protein] + Orthophosphate <=> Acyl phosphate + Acyl-carrier protein (R12240, EC 2.3.1.274). Catalysed by phosphate acyltransferase: Alide2_1260.
  (R)-Lipoate <=> Lipoylprotein. ATP + (R)-Lipoate + Glycine cleavage system H <=> Lipoylprotein + AMP + Diphosphate (R12433, EC 6.3.1.20). Catalysed by lipoate---protein ligase: Alide2_0345, Alide2_2531.
  Dihydrolipoate <=> Dihydrolipoyl-AMP. ATP + Dihydrolipoate <=> Dihydrolipoyl-AMP + Diphosphate (R12434). Catalysed by lipoate---protein ligase: Alide2_0345, Alide2_2531.
  Acyl-[acyl-carrier protein] + Malonyl-[acyl-carrier protein] <=> 3-Oxoacyl-[acyl-carrier protein] + CO2 + Acyl-carrier protein (R02768, EC 2.3.1.179, 2.3.1.41). Catalysed by 3-oxoacyl-[acyl-carrier-protein] synthase I: Alide2_0585; 3-oxoacyl-[acyl-carrier-protein] synthase II: Alide2_1265.
  1,3,4,6-Tetrachloro-1,4-cyclohexadiene + H2O <=> 2,4,5-Trichloro-2,5-cyclohexadiene-1-ol + Hydrochloric acid (R05369, EC 3.8.1.5). Catalysed by haloalkane dehalogenase: Alide2_2920.
  2,4,5-Trichloro-2,5-cyclohexadiene-1-ol + H2O <=> 2,5-Dichloro-2,5-cyclohexadiene-1,4-diol + Hydrochloric acid (R05370, EC 3.8.1.5). Catalysed by haloalkane dehalogenase: Alide2_2920.

## Other genes on the map
  Alide2_1119: cytochrome c oxidase, cbb3-type, subunit I [K00404; EC 7.1.1.9]
  Alide2_1644: Cytochrome-c oxidase [K00404; EC 7.1.1.9]
  Alide2_1122: cytochrome c oxidase, cbb3-type, subunit III [K00406]
  Alide2_0859: ubiquinol-cytochrome c reductase, iron-sulfur subunit [K00411; EC 7.1.1.8]
  Alide2_3000: isomerase [K01822; EC 5.3.3.1]
  Alide2_0382: ATP synthase F1, alpha subunit [K02111; EC 7.1.2.2, 7.2.2.1]
  Alide2_0384: ATP synthase F1, beta subunit [K02112; EC 7.1.2.2, 7.2.2.1]
  Alide2_0383: ATP synthase F1, gamma subunit [K02115]
  Alide2_3903: putative cytochrome c oxidase, subunit I [K02274; EC 7.1.1.9]
  Alide2_3908: Cytochrome-c oxidase [K02274; EC 7.1.1.9]
  Alide2_3954: cytochrome c oxidase, subunit I [K02274; EC 7.1.1.9]
  Alide2_3909: cytochrome c oxidase subunit II [K02275; EC 7.1.1.9]
  Alide2_3953: cytochrome c oxidase, subunit II [K02275; EC 7.1.1.9]
  Alide2_3958: cytochrome c oxidase subunit III [K02276; EC 7.1.1.9]
  Alide2_0246: O-antigen polymerase [K02847; EC 2.4.99.26]
  Alide2_4065: Peptidoglycan glycosyltransferase [K03587; EC 3.4.16.4]
  Alide2_3814: Monofunctional biosynthetic peptidoglycan transglycosylase [K03814; EC 2.4.99.28]
  Alide2_0795: penicillin-binding protein, 1A family [K05366; EC 2.4.99.28, 3.4.16.4]
  Alide2_2448: Peptidoglycan glycosyltransferase [K05366; EC 2.4.99.28, 3.4.16.4]
  Alide2_1236: penicillin-binding protein 1C [K05367; EC 2.4.99.28]
  Alide2_0324: penicillin-binding protein 2 [K05515; EC 3.4.16.4]
  Alide2_0350: Beta-lactamase [K07258; EC 3.4.16.4]
  Alide2_4487: D-alanyl-D-alanine carboxypeptidase/D-alanyl-D-alanine-endopeptidase [K07259; EC 3.4.16.4, 3.4.21.-]
  Alide2_1104: cytochrome c class I [K08738]
  Alide2_3820: cytochrome c class I [K08738]
  Alide2_4317: cytochrome c class I [K08738]

## Modules complete in this genome
  Lysine biosynthesis, DAP dehydrogenase pathway, aspartate => lysine (M00526)
  Valine/isoleucine biosynthesis, pyruvate => valine / 2-oxobutanoate => isoleucine (M00019)
  Serine biosynthesis, glycerate-3P => serine (M00020)
  Cysteine biosynthesis, serine => cysteine (M00021)
  Shikimate pathway, phosphoenolpyruvate + erythrose-4P => chorismate (M00022)
  Tryptophan biosynthesis, chorismate => tryptophan (M00023)
  Phenylalanine biosynthesis, chorismate => phenylpyruvate => phenylalanine (M00024)
  Tyrosine biosynthesis, chorismate => HPP => tyrosine (M00025)
  Riboflavin biosynthesis, plants and bacteria, GTP => riboflavin/FMN/FAD (M00125)
  Tetrahydrofolate biosynthesis, GTP => THF (M00126)
  Histidine biosynthesis, PRPP => histidine (M00026)
  Ornithine biosynthesis, glutamate => ornithine (M00028)
  De novo purine biosynthesis, PRPP + glutamine => IMP (M00048)
  Adenine ribonucleotide biosynthesis, IMP => ADP,ATP (M00049)
  Guanine ribonucleotide biosynthesis, IMP => GDP,GTP (M00050)
  Pyrimidine ribonucleotide biosynthesis, UMP => UDP/UTP,CDP/CTP (M00052)
  Cytochrome c oxidase, cbb3-type (M00156)
  Deoxyribonucleotide biosynthesis, ADP/GDP/CDP/UDP => dATP/dGTP/dCTP/dUTP (M00053)
  Leucine degradation, leucine => acetoacetate + acetyl-CoA (M00036)
  beta-Oxidation, acyl-CoA synthesis (M00086)
  CMP-KDO biosynthesis, ribulose-5P => CMP-KDO (M00063)
  Histidine degradation, histidine => N-formiminoglutamate => glutamate (M00045)
  NADH:quinone oxidoreductase, prokaryotes (M00144)
  Succinate dehydrogenase, prokaryotes (M00149)
  Citrate cycle, first carbon oxidation, oxaloacetate => 2-oxoglutarate (M00010)
  Citrate cycle, second carbon oxidation, 2-oxoglutarate => oxaloacetate (M00011)
  Glyoxylate cycle (M00012)
  Glycolysis, core module involving three-carbon compounds (M00002)
  Gluconeogenesis, oxaloacetate => fructose-6P (M00003)
  PRPP biosynthesis, ribose-5P => PRPP (M00005)
  Glycolysis (Embden-Meyerhof pathway), glucose => pyruvate (M00001)
  Glutathione biosynthesis, glutamate => glutathione (M00118)
  Pentose phosphate pathway, non-oxidative phase, fructose-6P => ribose-5P (M00007)
  Proline biosynthesis, glutamate => proline (M00015)
  Lysine biosynthesis, succinyl-DAP pathway, aspartate => lysine (M00016)
  Threonine biosynthesis, aspartate => homoserine => threonine (M00018)
  Coenzyme A biosynthesis, pantothenate => CoA (M00120)
  Heme biosynthesis, plants and bacteria, glutamate => heme (M00121)
  Cobalamin biosynthesis, cobyrinate a,c-diamide => cobalamin (M00122)
  Cytochrome bc1 complex respiratory unit (M00151)
  Cytochrome c oxidase, prokaryotes (M00155)
  Glycine cleavage system (M00621)
  Assimilatory nitrate reduction, nitrate => ammonia (M00531)
  Isoleucine biosynthesis, threonine => 2-oxobutanoate => isoleucine (M00570)
  Catechol meta-cleavage, catechol => acetyl-CoA / 4-methylcatechol => propanoyl-CoA (M00569)
  F-type ATPase, prokaryotes and chloroplasts (M00157)
  Phosphate acetyltransferase-acetate kinase pathway, acetyl-CoA => acetate (M00579)
  Leucine biosynthesis, 2-oxoisovalerate => 2-oxoisocaproate (M00432)
  Fatty acid biosynthesis, initiation (M00082)
  Fatty acid biosynthesis, elongation (M00083)
  CAM (Crassulacean acid metabolism), dark (M00168)
  Pyruvate oxidation, pyruvate => acetyl-CoA (M00307)
  Phosphatidylethanolamine (PE) biosynthesis, PA => PS => PE (M00093)
  Arginine biosynthesis, ornithine => arginine (M00844)
  dTDP-L-Rha biosynthesis, Glc-1P => dTDP-L-Rha (M00793)
  Lipoic acid biosynthesis, plants and bacteria, octanoyl-ACP => dihydrolipoyl-E2/H (M00881)
  Molybdenum cofactor biosynthesis, GTP => molybdenum cofactor (M00880)
  Pyrimidine deoxyribonucleotide biosynthesis, UDP => dTTP (M00938)
  Proline degradation, proline => glutamate (M00970)
  Guanine ribonucleotide degradation, GMP => Urate (M00959)
  UDP-GlcNAc biosynthesis, prokaryotes, Fru-6P => UDP-GlcNAc (M00909)
  Adenine ribonucleotide degradation, AMP => Urate (M00958)
  UDP-MurNAc biosynthesis, Fru-6P => UDP-MurNAc (M00995)
  UDP-GalNAcA biosynthesis, UDP-GlcNAc => UDP-GalNAcA (M01036)
  UDP-MurNAc biosynthesis, anhMurNAc => UDP-MurNAc (M00996)
  Methylcitrate cycle (M00982)
  GDP-Man biosynthesis, Fru-6P => GDP-Man (M01000)

## Related pathways
  Glycolysis / Gluconeogenesis; Citrate cycle (TCA cycle); Pentose phosphate pathway; Pentose and glucuronate interconversions; Fructose and mannose metabolism; Galactose metabolism; Ascorbate and aldarate metabolism; Fatty acid biosynthesis; Fatty acid degradation; Mycolic acid biosynthesis; Ubiquinone and other terpenoid-quinone biosynthesis; Oxidative phosphorylation; Arginine biosynthesis; Purine metabolism; Pyrimidine metabolism; Alanine, aspartate and glutamate metabolism; Glycine, serine and threonine metabolism; Monobactam biosynthesis; Cysteine and methionine metabolism; Valine, leucine and isoleucine degradation; Valine, leucine and isoleucine biosynthesis; Lysine biosynthesis; Lysine degradation; Arginine and proline metabolism; Carbapenem biosynthesis; Histidine metabolism; Tyrosine metabolism; Phenylalanine metabolism; Chlorocyclohexane and chlorobenzene degradation; Benzoate degradation; Fluorobenzoate degradation; Tryptophan metabolism; Phenylalanine, tyrosine and tryptophan biosynthesis; Novobiocin biosynthesis; beta-Alanine metabolism; Taurine and hypotaurine metabolism; Phosphonate and phosphinate metabolism; Selenocompound metabolism; Cyanoamino acid metabolism; D-Amino acid metabolism; Glutathione metabolism; Starch and sucrose metabolism; Amino sugar and nucleotide sugar metabolism; Streptomycin biosynthesis; Polyketide sugar unit biosynthesis; Acarbose and validamycin biosynthesis; Lipopolysaccharide biosynthesis; O-Antigen nucleotide sugar biosynthesis; Exopolysaccharide biosynthesis; Peptidoglycan biosynthesis; Teichoic acid biosynthesis; Glycerolipid metabolism; Inositol phosphate metabolism; Glycerophospholipid metabolism; Ether lipid metabolism; alpha-Linolenic acid metabolism; Pyruvate metabolism; Dioxin degradation; Xylene degradation; Toluene degradation; Chloroalkane and chloroalkene degradation; Naphthalene degradation; Aminobenzoate degradation; Glyoxylate and dicarboxylate metabolism; Nitrotoluene degradation; Propanoate metabolism; Styrene degradation; Butanoate metabolism; C5-Branched dibasic acid metabolism; One carbon pool by folate; Methane metabolism; Carbon fixation by Calvin cycle; Other carbon fixation pathways; Thiamine metabolism; Riboflavin metabolism; Vitamin B6 metabolism; Nicotinate and nicotinamide metabolism; Pantothenate and CoA biosynthesis; Biotin metabolism; Lipoic acid metabolism; Folate biosynthesis; Porphyrin metabolism; Terpenoid backbone biosynthesis; Carotenoid biosynthesis; Pinene, camphor and geraniol degradation; Nitrogen metabolism; Sulfur metabolism; Caprolactam degradation; Steroid degradation; Biosynthesis of various plant secondary metabolites; Biosynthesis of unsaturated fatty acids; Biosynthesis of vancomycin group antibiotics
